One subsystem of AGORA 1.03 Desulfovibrio piger ATCC 29098, a genome-scale metabolic model of Desulfovibrio piger ATCC 29098: 10 reactions and 10 genes.

1. 3-dehydroquinate synthase, EC 4.2.3.4
   2-Dehydro-3-deoxy-D-arabino-heptonate 7-phosphate => 3-Dehydroquinate + phosphate  (cytosol)
   Genes: 411464.8.peg.1732

2. 3-dehydroquinate dehydratase, irreversible, EC 4.2.1.10
   3-Dehydroquinate => 3-Dehydroshikimate + H2O  (cytosol)
   Genes: 411464.8.peg.2166

3. shikimate dehydrogenase, EC 1.1.1.25, 1.1.1.282
   3-Dehydroshikimate + H+ + NADPH <=> NADP+ + Shikimate  (cytosol)
   Genes: 411464.8.peg.2165

4. shikimate kinase, EC 2.7.1.71
   ATP + Shikimate => ADP + H+ + Shikimate 5-phosphate  (cytosol)
   Genes: 411464.8.peg.1506 or 411464.8.peg.1827

5. 3-phosphoshikimate 1-carboxyvinyltransferase, EC 2.5.1.19
   Phosphoenolpyruvate + Shikimate 5-phosphate <=> 5-O-(1-Carboxyvinyl)-3-phosphoshikimate + phosphate  (cytosol)
   Genes: 411464.8.peg.1730

6. chorismate synthase, EC 4.2.3.5
   5-O-(1-Carboxyvinyl)-3-phosphoshikimate => chorismate + phosphate  (cytosol)
   Genes: 411464.8.peg.1390

7. chorismate mutase, EC 5.4.99.5
   chorismate => Prephenate  (cytosol)
   Genes: 411464.8.peg.1731

8. L-arogenate:2-oxoglutarate aminotransferase
   L-Arogenate + Oxaloacetate <=> L-aspartate(1-) + Prephenate  (cytosol)
   Genes: 411464.8.peg.2163 or 411464.8.peg.2410

9. prephenate dehydratase, EC 4.2.1.51, 4.2.1.91
   H+ + Prephenate => CO2 + H2O + keto-phenylpyruvate  (cytosol)
   Genes: 411464.8.peg.1731

10. Phenylalanine Transaminase, EC 2.6.1.1, 2.6.1.5, 2.6.1.57
   2-Oxoglutarate + L-phenylalanine <=> L-glutamate(1-) + keto-phenylpyruvate  (cytosol)
   Genes: 411464.8.peg.2410

Subsystem: Phenylalanine metabolism